Leukotriene metabolism in Homo sapiens (part 3 of 6)
Subsystem of ecModel_batch (SysBioChalmers/EnzymeConstrained_humanModels), a genome-scale metabolic model of Homo sapiens. It holds 1047 reactions and 122 genes.

368. (No6) (HMR_1122No6)
   2.0276e-07 prot_P0CG30 [extracellular] + pmet_HMR_1122 [peroxisome] => 12-oxo-c-LTB3 [peroxisome]
   Genes: GSTT2B

369. (No7) (HMR_1122No7)
   2.0276e-07 prot_P21266 [extracellular] + pmet_HMR_1122 [peroxisome] => 12-oxo-c-LTB3 [peroxisome]
   Genes: GSTM3

370. (No8) (HMR_1122No8)
   2.0276e-07 prot_O14880 [extracellular] + pmet_HMR_1122 [peroxisome] => 12-oxo-c-LTB3 [peroxisome]
   Genes: MGST3

371. (No9) (HMR_1122No9)
   3.7037e-06 prot_O14684 [extracellular] + pmet_HMR_1122 [peroxisome] => 12-oxo-c-LTB3 [peroxisome]
   Genes: PTGES

372. (No10) (HMR_1122No10)
   2.0276e-07 prot_P78417 [extracellular] + pmet_HMR_1122 [peroxisome] => 12-oxo-c-LTB3 [peroxisome]
   Genes: GSTO1

373. (No11) (HMR_1122No11)
   2.0276e-07 prot_Q03013 [extracellular] + pmet_HMR_1122 [peroxisome] => 12-oxo-c-LTB3 [peroxisome]
   Genes: GSTM4

374. (No12) (HMR_1122No12)
   2.0276e-07 prot_O15217 [extracellular] + pmet_HMR_1122 [peroxisome] => 12-oxo-c-LTB3 [peroxisome]
   Genes: GSTA4

375. (No13) (HMR_1122No13)
   2.0276e-07 prot_Q9Y2Q3 [extracellular] + pmet_HMR_1122 [peroxisome] => 12-oxo-c-LTB3 [peroxisome]
   Genes: GSTK1

376. (No14) (HMR_1122No14)
   2.0276e-07 prot_P28161 [extracellular] + pmet_HMR_1122 [peroxisome] => 12-oxo-c-LTB3 [peroxisome]
   Genes: GSTM2

377. (No2) (HMR_1105No2)
   1.1431e-06 prot_P16152 [extracellular] + pmet_HMR_1105 [peroxisome] => 12-keto-LTB4 [peroxisome] + H+ [peroxisome] + NADPH [peroxisome]
   Genes: CBR1

378. (No3) (HMR_1105No3)
   1.1431e-06 prot_O75828 [extracellular] + pmet_HMR_1105 [peroxisome] => 12-keto-LTB4 [peroxisome] + H+ [peroxisome] + NADPH [peroxisome]
   Genes: CBR3

379. (arm) (arm_HMR_1106)
   leukotriene B4 + NAD+ => pmet_HMR_1106  (peroxisome)
   Genes: DHRS4 or CBR1 or CBR3

380. (No1) (HMR_1106No1)
   1.1292e-06 prot_Q9BTZ2 [extracellular] + pmet_HMR_1106 [peroxisome] => 12-keto-LTB4 [peroxisome] + H+ [peroxisome] + NADH [peroxisome]
   Genes: DHRS4

381. (No2) (HMR_1106No2)
   1.1292e-06 prot_P16152 [extracellular] + pmet_HMR_1106 [peroxisome] => 12-keto-LTB4 [peroxisome] + H+ [peroxisome] + NADH [peroxisome]
   Genes: CBR1

382. (No3) (HMR_1106No3)
   1.1292e-06 prot_O75828 [extracellular] + pmet_HMR_1106 [peroxisome] => 12-keto-LTB4 [peroxisome] + H+ [peroxisome] + NADH [peroxisome]
   Genes: CBR3

383. (No1) (HMR_1127No1)
   H+ [mitochondria] + leukotriene B4 [mitochondria] + NADPH [mitochondria] + O2 [mitochondria] + 0.0006065 prot_Q9HBI6 [extracellular] => 20-OH-LTB4 [mitochondria] + H2O [mitochondria] + NADP+ [mitochondria]
   Genes: CYP4F11

384. (No1) (HMR_1130No1)
   20-OH-LTB4 [mitochondria] + NAD+ [mitochondria] + 1.5288e-07 prot_P11766 [extracellular] => 20-oxo-LTB4 [mitochondria] + H+ [mitochondria] + NADH [mitochondria]
   Genes: ADH5

385. (reversible) (No1) (HMR_1130_REVNo1)
   20-oxo-LTB4 [mitochondria] + H+ [mitochondria] + NADH [mitochondria] + 5.4466e-07 prot_P11766 [extracellular] => 20-OH-LTB4 [mitochondria] + NAD+ [mitochondria]
   Genes: ADH5

386. (reversible) (arm) (arm_HMR_1133_REV)
   20-oxo-LTB4 + H2O + NAD+ => pmet_HMR_1133_REV  (mitochondria)
   Genes: ALDH3A2 or ALDH2 or ALDH1B1 or ALDH9A1 or ALDH7A1

387. (reversible) (No1) (HMR_1133_REVNo1)
   7.9365e-05 prot_P51648 [extracellular] + pmet_HMR_1133_REV [mitochondria] => 20-COOH-LTB4 [mitochondria] + 2 H+ [mitochondria] + NADH [mitochondria]
   Genes: ALDH3A2

388. (arm) (arm_HMR_1133)
   20-COOH-LTB4 + 2 H+ + NADH => pmet_HMR_1133  (mitochondria)
   Genes: ALDH3A2 or ALDH2 or ALDH1B1 or ALDH9A1 or ALDH7A1

389. (No1) (HMR_1133No1)
   1.1574e-06 prot_P51648 [extracellular] + pmet_HMR_1133 [mitochondria] => 20-oxo-LTB4 [mitochondria] + H2O [mitochondria] + NAD+ [mitochondria]
   Genes: ALDH3A2

390. (No2) (HMR_1133No2)
   1.1574e-06 prot_P05091 [extracellular] + pmet_HMR_1133 [mitochondria] => 20-oxo-LTB4 [mitochondria] + H2O [mitochondria] + NAD+ [mitochondria]
   Genes: ALDH2

391. (No3) (HMR_1133No3)
   1.1574e-06 prot_P30837 [extracellular] + pmet_HMR_1133 [mitochondria] => 20-oxo-LTB4 [mitochondria] + H2O [mitochondria] + NAD+ [mitochondria]
   Genes: ALDH1B1

392. (No4) (HMR_1133No4)
   1.1574e-06 prot_P49189 [extracellular] + pmet_HMR_1133 [mitochondria] => 20-oxo-LTB4 [mitochondria] + H2O [mitochondria] + NAD+ [mitochondria]
   Genes: ALDH9A1

393. (No5) (HMR_1133No5)
   1.1574e-06 prot_P49419 [extracellular] + pmet_HMR_1133 [mitochondria] => 20-oxo-LTB4 [mitochondria] + H2O [mitochondria] + NAD+ [mitochondria]
   Genes: ALDH7A1

394. (arm) (arm_HMR_1249)
   20-COOH-LTB4 + ATP + CoA => pmet_HMR_1249  (mitochondria)
   Genes: ACSL4 or ACSL3 or SLC27A2 or ACSL1 or ACSL5

395. (No1) (HMR_1249No1)
   0.0095785 prot_O60488 [extracellular] + pmet_HMR_1249 [mitochondria] => 20-CoA-20-oxo-LTB4 [mitochondria] + AMP [mitochondria] + PPi [mitochondria]
   Genes: ACSL4

396. (arm) (arm_HMR_1253)
   20-CoA-20-oxo-LTB4 + O2 => pmet_HMR_1253  (mitochondria)
   Genes: ACOX3 or ACOX1

397. (No1) (HMR_1253No1)
   12.8601 prot_O15254 [extracellular] + pmet_HMR_1253 [mitochondria] => (18E)-20-oxo-20-CoA-LTB4 [mitochondria] + H2O2 [mitochondria]
   Genes: ACOX3

398. (No1) (HMR_1255No1)
   (18E)-20-oxo-20-CoA-LTB4 [mitochondria] + H2O [mitochondria] + 4.9017e-08 prot_P30084 [extracellular] + 4.9017e-08 prot_P40939 [extracellular] + 4.9017e-08 prot_Q08426 [extracellular] => 20-CoA-20-oxo-18r-hydroxy-LTB4 [mitochondria]
   Genes: HADHA and EHHADH and ECHS1

399. (No1) (HMR_1257No1)
   20-CoA-20-oxo-18r-hydroxy-LTB4 [mitochondria] + NAD+ [mitochondria] + 1.5288e-07 prot_P40939 [extracellular] + 1.5288e-07 prot_Q16836 [extracellular] + 1.5288e-07 prot_Q99714 [extracellular] => 18,20-dioxo-20-CoA-LTB4 [mitochondria] + H+ [mitochondria] + NADH [mitochondria]
   Genes: HSD17B10 and HADHA and HADH

400. (No1) (HMR_1259No1)
   18,20-dioxo-20-CoA-LTB4 [mitochondria] + CoA [mitochondria] + 1.8769e-05 prot_P40939 [extracellular] + 1.8769e-05 prot_P42765 [extracellular] + 1.8769e-05 prot_P55084 [extracellular] => 18-CoA-18-oxo-dinor-LTB4 [mitochondria] + acetyl-CoA [mitochondria]
   Genes: HADHA and HADHB and ACAA2

401. (arm) (arm_HMR_1261)
   18-CoA-18-oxo-dinor-LTB4 + H2O => pmet_HMR_1261  (mitochondria)
   Genes: ACOT7 or ACOT2 or ACOT4 or ACOT1

402. (No1) (HMR_1261No1)
   8.4175e-07 prot_O00154 [extracellular] + pmet_HMR_1261 [mitochondria] => CoA [mitochondria] + H+ [mitochondria] + omega-carboxy-trinor-LTB4 [mitochondria]
   Genes: ACOT7

403. (No2) (HMR_1261No2)
   8.4175e-07 prot_P49753 [extracellular] + pmet_HMR_1261 [mitochondria] => CoA [mitochondria] + H+ [mitochondria] + omega-carboxy-trinor-LTB4 [mitochondria]
   Genes: ACOT2

404. (No3) (HMR_1261No3)
   8.4175e-07 prot_Q8N9L9 [extracellular] + pmet_HMR_1261 [mitochondria] => CoA [mitochondria] + H+ [mitochondria] + omega-carboxy-trinor-LTB4 [mitochondria]
   Genes: ACOT4

405. (No4) (HMR_1261No4)
   8.4175e-07 prot_Q86TX2 [extracellular] + pmet_HMR_1261 [mitochondria] => CoA [mitochondria] + H+ [mitochondria] + omega-carboxy-trinor-LTB4 [mitochondria]
   Genes: ACOT1

406. (No2) (HMR_1253No2)
   12.8601 prot_Q15067 [extracellular] + pmet_HMR_1253 [mitochondria] => (18E)-20-oxo-20-CoA-LTB4 [mitochondria] + H2O2 [mitochondria]
   Genes: ACOX1

407. (reversible) (arm) (arm_HMR_1249_REV)
   20-CoA-20-oxo-LTB4 + AMP + PPi => pmet_HMR_1249_REV  (mitochondria)
   Genes: ACSL4 or ACSL3 or SLC27A2 or ACSL1 or ACSL5

408. (reversible) (No1) (HMR_1249_REVNo1)
   0.00023148 prot_O60488 [extracellular] + pmet_HMR_1249_REV [mitochondria] => 20-COOH-LTB4 [mitochondria] + ATP [mitochondria] + CoA [mitochondria]
   Genes: ACSL4

409. (reversible) (No2) (HMR_1249_REVNo2)
   0.00023148 prot_O95573 [extracellular] + pmet_HMR_1249_REV [mitochondria] => 20-COOH-LTB4 [mitochondria] + ATP [mitochondria] + CoA [mitochondria]
   Genes: ACSL3

410. (reversible) (No3) (HMR_1249_REVNo3)
   0.00023148 prot_O14975 [extracellular] + pmet_HMR_1249_REV [mitochondria] => 20-COOH-LTB4 [mitochondria] + ATP [mitochondria] + CoA [mitochondria]
   Genes: SLC27A2

411. (reversible) (No4) (HMR_1249_REVNo4)
   0.00023148 prot_P33121 [extracellular] + pmet_HMR_1249_REV [mitochondria] => 20-COOH-LTB4 [mitochondria] + ATP [mitochondria] + CoA [mitochondria]
   Genes: ACSL1

412. (reversible) (No5) (HMR_1249_REVNo5)
   0.00023148 prot_Q9ULC5 [extracellular] + pmet_HMR_1249_REV [mitochondria] => 20-COOH-LTB4 [mitochondria] + ATP [mitochondria] + CoA [mitochondria]
   Genes: ACSL5

413. (No2) (HMR_1249No2)
   0.0095785 prot_O95573 [extracellular] + pmet_HMR_1249 [mitochondria] => 20-CoA-20-oxo-LTB4 [mitochondria] + AMP [mitochondria] + PPi [mitochondria]
   Genes: ACSL3

414. (No3) (HMR_1249No3)
   0.0095785 prot_O14975 [extracellular] + pmet_HMR_1249 [mitochondria] => 20-CoA-20-oxo-LTB4 [mitochondria] + AMP [mitochondria] + PPi [mitochondria]
   Genes: SLC27A2

415. (No4) (HMR_1249No4)
   0.0095785 prot_P33121 [extracellular] + pmet_HMR_1249 [mitochondria] => 20-CoA-20-oxo-LTB4 [mitochondria] + AMP [mitochondria] + PPi [mitochondria]
   Genes: ACSL1

416. (No5) (HMR_1249No5)
   0.0095785 prot_Q9ULC5 [extracellular] + pmet_HMR_1249 [mitochondria] => 20-CoA-20-oxo-LTB4 [mitochondria] + AMP [mitochondria] + PPi [mitochondria]
   Genes: ACSL5

417. (reversible) (No2) (HMR_1133_REVNo2)
   7.9365e-05 prot_P05091 [extracellular] + pmet_HMR_1133_REV [mitochondria] => 20-COOH-LTB4 [mitochondria] + 2 H+ [mitochondria] + NADH [mitochondria]
   Genes: ALDH2

418. (reversible) (No3) (HMR_1133_REVNo3)
   7.9365e-05 prot_P30837 [extracellular] + pmet_HMR_1133_REV [mitochondria] => 20-COOH-LTB4 [mitochondria] + 2 H+ [mitochondria] + NADH [mitochondria]
   Genes: ALDH1B1

419. (reversible) (No4) (HMR_1133_REVNo4)
   7.9365e-05 prot_P49189 [extracellular] + pmet_HMR_1133_REV [mitochondria] => 20-COOH-LTB4 [mitochondria] + 2 H+ [mitochondria] + NADH [mitochondria]
   Genes: ALDH9A1

420. (reversible) (No5) (HMR_1133_REVNo5)
   7.9365e-05 prot_P49419 [extracellular] + pmet_HMR_1133_REV [mitochondria] => 20-COOH-LTB4 [mitochondria] + 2 H+ [mitochondria] + NADH [mitochondria]
   Genes: ALDH7A1

421. (No1) (HMR_1128No1)
   H+ [endoplasmic reticulum] + leukotriene B4 [endoplasmic reticulum] + NADPH [endoplasmic reticulum] + O2 [endoplasmic reticulum] + 0.0006065 prot_Q9HBI6 [extracellular] => 20-OH-LTB4 [endoplasmic reticulum] + H2O [endoplasmic reticulum] + NADP+ [endoplasmic reticulum]
   Genes: CYP4F11

422. (No1) (HMR_1131No1)
   20-OH-LTB4 [endoplasmic reticulum] + NAD+ [endoplasmic reticulum] + 1.5288e-07 prot_P11766 [extracellular] => 20-oxo-LTB4 [endoplasmic reticulum] + H+ [endoplasmic reticulum] + NADH [endoplasmic reticulum]
   Genes: ADH5

423. (reversible) (No1) (HMR_1131_REVNo1)
   20-oxo-LTB4 [endoplasmic reticulum] + H+ [endoplasmic reticulum] + NADH [endoplasmic reticulum] + 5.4466e-07 prot_P11766 [extracellular] => 20-OH-LTB4 [endoplasmic reticulum] + NAD+ [endoplasmic reticulum]
   Genes: ADH5

424. (No1) (HMR_1138No1)
   20-OH-LTB4 [endoplasmic reticulum] + H+ [endoplasmic reticulum] + NADPH [endoplasmic reticulum] + O2 [endoplasmic reticulum] + 0.0006065 prot_Q9HBI6 [extracellular] => 20-dihydroxy-LTB4 [endoplasmic reticulum] + H2O [endoplasmic reticulum] + NADP+ [endoplasmic reticulum]
   Genes: CYP4F11

425. (No1) (HMR_1140No1)
   20-dihydroxy-LTB4 [endoplasmic reticulum] + H+ [endoplasmic reticulum] + NADPH [endoplasmic reticulum] + O2 [endoplasmic reticulum] + 0.0006065 prot_Q9HBI6 [extracellular] => 20-trihydroxy-LTB4 [endoplasmic reticulum] + H2O [endoplasmic reticulum] + NADP+ [endoplasmic reticulum]
   Genes: CYP4F11

426. (reversible) (arm) (arm_HMR_1134_REV)
   20-oxo-LTB4 + H2O + NAD+ => pmet_HMR_1134_REV  (endoplasmic reticulum)
   Genes: ALDH3A2 or ALDH2 or ALDH1B1 or ALDH9A1 or ALDH7A1

427. (reversible) (No1) (HMR_1134_REVNo1)
   7.9365e-05 prot_P51648 [extracellular] + pmet_HMR_1134_REV [endoplasmic reticulum] => 20-COOH-LTB4 [endoplasmic reticulum] + 2 H+ [endoplasmic reticulum] + NADH [endoplasmic reticulum]
   Genes: ALDH3A2

428. (arm) (arm_HMR_1134)
   20-COOH-LTB4 + 2 H+ + NADH => pmet_HMR_1134  (endoplasmic reticulum)
   Genes: ALDH3A2 or ALDH2 or ALDH1B1 or ALDH9A1 or ALDH7A1

429. (No1) (HMR_1134No1)
   1.1574e-06 prot_P51648 [extracellular] + pmet_HMR_1134 [endoplasmic reticulum] => 20-oxo-LTB4 [endoplasmic reticulum] + H2O [endoplasmic reticulum] + NAD+ [endoplasmic reticulum]
   Genes: ALDH3A2

430. (No2) (HMR_1134No2)
   1.1574e-06 prot_P05091 [extracellular] + pmet_HMR_1134 [endoplasmic reticulum] => 20-oxo-LTB4 [endoplasmic reticulum] + H2O [endoplasmic reticulum] + NAD+ [endoplasmic reticulum]
   Genes: ALDH2

431. (No3) (HMR_1134No3)
   1.1574e-06 prot_P30837 [extracellular] + pmet_HMR_1134 [endoplasmic reticulum] => 20-oxo-LTB4 [endoplasmic reticulum] + H2O [endoplasmic reticulum] + NAD+ [endoplasmic reticulum]
   Genes: ALDH1B1

432. (No4) (HMR_1134No4)
   1.1574e-06 prot_P49189 [extracellular] + pmet_HMR_1134 [endoplasmic reticulum] => 20-oxo-LTB4 [endoplasmic reticulum] + H2O [endoplasmic reticulum] + NAD+ [endoplasmic reticulum]
   Genes: ALDH9A1

433. (No5) (HMR_1134No5)
   1.1574e-06 prot_P49419 [extracellular] + pmet_HMR_1134 [endoplasmic reticulum] => 20-oxo-LTB4 [endoplasmic reticulum] + H2O [endoplasmic reticulum] + NAD+ [endoplasmic reticulum]
   Genes: ALDH7A1

434. (arm) (arm_HMR_1250)
   20-COOH-LTB4 + ATP + CoA => pmet_HMR_1250  (endoplasmic reticulum)
   Genes: ACSL4 or ACSL3 or SLC27A2 or ACSL1 or ACSL5

435. (No1) (HMR_1250No1)
   0.0095785 prot_O60488 [extracellular] + pmet_HMR_1250 [endoplasmic reticulum] => 20-CoA-20-oxo-LTB4 [endoplasmic reticulum] + AMP [endoplasmic reticulum] + PPi [endoplasmic reticulum]
   Genes: ACSL4

436. (reversible) (arm) (arm_HMR_1250_REV)
   20-CoA-20-oxo-LTB4 + AMP + PPi => pmet_HMR_1250_REV  (endoplasmic reticulum)
   Genes: ACSL4 or ACSL3 or SLC27A2 or ACSL1 or ACSL5

437. (reversible) (No1) (HMR_1250_REVNo1)
   0.00023148 prot_O60488 [extracellular] + pmet_HMR_1250_REV [endoplasmic reticulum] => 20-COOH-LTB4 [endoplasmic reticulum] + ATP [endoplasmic reticulum] + CoA [endoplasmic reticulum]
   Genes: ACSL4

438. (reversible) (No2) (HMR_1250_REVNo2)
   0.00023148 prot_O95573 [extracellular] + pmet_HMR_1250_REV [endoplasmic reticulum] => 20-COOH-LTB4 [endoplasmic reticulum] + ATP [endoplasmic reticulum] + CoA [endoplasmic reticulum]
   Genes: ACSL3

439. (reversible) (No3) (HMR_1250_REVNo3)
   0.00023148 prot_O14975 [extracellular] + pmet_HMR_1250_REV [endoplasmic reticulum] => 20-COOH-LTB4 [endoplasmic reticulum] + ATP [endoplasmic reticulum] + CoA [endoplasmic reticulum]
   Genes: SLC27A2

440. (reversible) (No4) (HMR_1250_REVNo4)
   0.00023148 prot_P33121 [extracellular] + pmet_HMR_1250_REV [endoplasmic reticulum] => 20-COOH-LTB4 [endoplasmic reticulum] + ATP [endoplasmic reticulum] + CoA [endoplasmic reticulum]
   Genes: ACSL1

441. (reversible) (No5) (HMR_1250_REVNo5)
   0.00023148 prot_Q9ULC5 [extracellular] + pmet_HMR_1250_REV [endoplasmic reticulum] => 20-COOH-LTB4 [endoplasmic reticulum] + ATP [endoplasmic reticulum] + CoA [endoplasmic reticulum]
   Genes: ACSL5

442. (No2) (HMR_1250No2)
   0.0095785 prot_O95573 [extracellular] + pmet_HMR_1250 [endoplasmic reticulum] => 20-CoA-20-oxo-LTB4 [endoplasmic reticulum] + AMP [endoplasmic reticulum] + PPi [endoplasmic reticulum]
   Genes: ACSL3

443. (No3) (HMR_1250No3)
   0.0095785 prot_O14975 [extracellular] + pmet_HMR_1250 [endoplasmic reticulum] => 20-CoA-20-oxo-LTB4 [endoplasmic reticulum] + AMP [endoplasmic reticulum] + PPi [endoplasmic reticulum]
   Genes: SLC27A2

444. (No4) (HMR_1250No4)
   0.0095785 prot_P33121 [extracellular] + pmet_HMR_1250 [endoplasmic reticulum] => 20-CoA-20-oxo-LTB4 [endoplasmic reticulum] + AMP [endoplasmic reticulum] + PPi [endoplasmic reticulum]
   Genes: ACSL1

445. (No5) (HMR_1250No5)
   0.0095785 prot_Q9ULC5 [extracellular] + pmet_HMR_1250 [endoplasmic reticulum] => 20-CoA-20-oxo-LTB4 [endoplasmic reticulum] + AMP [endoplasmic reticulum] + PPi [endoplasmic reticulum]
   Genes: ACSL5

446. (reversible) (No2) (HMR_1134_REVNo2)
   7.9365e-05 prot_P05091 [extracellular] + pmet_HMR_1134_REV [endoplasmic reticulum] => 20-COOH-LTB4 [endoplasmic reticulum] + 2 H+ [endoplasmic reticulum] + NADH [endoplasmic reticulum]
   Genes: ALDH2

447. (reversible) (No3) (HMR_1134_REVNo3)
   7.9365e-05 prot_P30837 [extracellular] + pmet_HMR_1134_REV [endoplasmic reticulum] => 20-COOH-LTB4 [endoplasmic reticulum] + 2 H+ [endoplasmic reticulum] + NADH [endoplasmic reticulum]
   Genes: ALDH1B1

448. (reversible) (No4) (HMR_1134_REVNo4)
   7.9365e-05 prot_P49189 [extracellular] + pmet_HMR_1134_REV [endoplasmic reticulum] => 20-COOH-LTB4 [endoplasmic reticulum] + 2 H+ [endoplasmic reticulum] + NADH [endoplasmic reticulum]
   Genes: ALDH9A1

449. (reversible) (No5) (HMR_1134_REVNo5)
   7.9365e-05 prot_P49419 [extracellular] + pmet_HMR_1134_REV [endoplasmic reticulum] => 20-COOH-LTB4 [endoplasmic reticulum] + 2 H+ [endoplasmic reticulum] + NADH [endoplasmic reticulum]
   Genes: ALDH7A1

450. (arm) (arm_HMR_1245)
   20-COOH-10,11-dihydro-LTB4 + NADP+ => pmet_HMR_1245  (mitochondria)
   Genes: DHRS4 or CBR1 or CBR3

451. (No1) (HMR_1245No1)
   1.1431e-06 prot_Q9BTZ2 [extracellular] + pmet_HMR_1245 [mitochondria] => 20-COOH-LTB4 [mitochondria] + H+ [mitochondria] + NADPH [mitochondria]
   Genes: DHRS4

452. (No2) (HMR_1245No2)
   1.1431e-06 prot_P16152 [extracellular] + pmet_HMR_1245 [mitochondria] => 20-COOH-LTB4 [mitochondria] + H+ [mitochondria] + NADPH [mitochondria]
   Genes: CBR1

453. (No3) (HMR_1245No3)
   1.1431e-06 prot_O75828 [extracellular] + pmet_HMR_1245 [mitochondria] => 20-COOH-LTB4 [mitochondria] + H+ [mitochondria] + NADPH [mitochondria]
   Genes: CBR3

454. (arm) (arm_HMR_1246)
   20-COOH-10,11-dihydro-LTB4 + NADP+ => pmet_HMR_1246  (peroxisome)
   Genes: DHRS4 or CBR1 or CBR3

455. (No1) (HMR_1246No1)
   1.1431e-06 prot_Q9BTZ2 [extracellular] + pmet_HMR_1246 [peroxisome] => 20-COOH-LTB4 [peroxisome] + H+ [peroxisome] + NADPH [peroxisome]
   Genes: DHRS4

456. (arm) (arm_HMR_1251)
   20-COOH-LTB4 + ATP + CoA => pmet_HMR_1251  (peroxisome)
   Genes: ACSL4 or ACSL3 or SLC27A2 or ACSL1 or ACSL5

457. (No1) (HMR_1251No1)
   0.0095785 prot_O60488 [extracellular] + pmet_HMR_1251 [peroxisome] => 20-CoA-20-oxo-LTB4 [peroxisome] + AMP [peroxisome] + PPi [peroxisome]
   Genes: ACSL4

458. (arm) (arm_HMR_1254)
   20-CoA-20-oxo-LTB4 + O2 => pmet_HMR_1254  (peroxisome)
   Genes: ACOX3 or ACOX1

459. (No1) (HMR_1254No1)
   12.8601 prot_O15254 [extracellular] + pmet_HMR_1254 [peroxisome] => (18E)-20-oxo-20-CoA-LTB4 [peroxisome] + H2O2 [peroxisome]
   Genes: ACOX3

460. (No1) (HMR_1256No1)
   (18E)-20-oxo-20-CoA-LTB4 [peroxisome] + H2O [peroxisome] + 1.5288e-07 prot_P40939 [extracellular] + 1.5288e-07 prot_Q08426 [extracellular] + 1.5288e-07 prot_O75521 [extracellular] + 1.5288e-07 prot_P42126 [extracellular] => 20-CoA-20-oxo-18r-hydroxy-LTB4 [peroxisome]
   Genes: HADHA and EHHADH and ECI1 and ECI2

461. (No1) (HMR_1258No1)
   20-CoA-20-oxo-18r-hydroxy-LTB4 [peroxisome] + NAD+ [peroxisome] + 1.5288e-07 prot_Q08426 [extracellular] + 1.5288e-07 prot_P09110 [extracellular] + 1.5288e-07 prot_P51659 [extracellular] => 18,20-dioxo-20-CoA-LTB4 [peroxisome] + H+ [peroxisome] + NADH [peroxisome]
   Genes: ACAA1 and EHHADH and HSD17B4

462. (No1) (HMR_1260No1)
   18,20-dioxo-20-CoA-LTB4 [peroxisome] + CoA [peroxisome] + 1.8769e-05 prot_P09110 [extracellular] + 1.8769e-05 prot_Q9ULV0 [extracellular] => 18-CoA-18-oxo-dinor-LTB4 [peroxisome] + acetyl-CoA [peroxisome]
   Genes: ACAA1 and MYO5B

463. (arm) (arm_HMR_1262)
   18-CoA-18-oxo-dinor-LTB4 + H2O => pmet_HMR_1262  (peroxisome)
   Genes: ACOT7 or ACOT2 or ACOT4 or ACOT1

464. (No1) (HMR_1262No1)
   8.4175e-07 prot_O00154 [extracellular] + pmet_HMR_1262 [peroxisome] => CoA [peroxisome] + H+ [peroxisome] + omega-carboxy-trinor-LTB4 [peroxisome]
   Genes: ACOT7

465. (No2) (HMR_1262No2)
   8.4175e-07 prot_P49753 [extracellular] + pmet_HMR_1262 [peroxisome] => CoA [peroxisome] + H+ [peroxisome] + omega-carboxy-trinor-LTB4 [peroxisome]
   Genes: ACOT2

466. (No3) (HMR_1262No3)
   8.4175e-07 prot_Q8N9L9 [extracellular] + pmet_HMR_1262 [peroxisome] => CoA [peroxisome] + H+ [peroxisome] + omega-carboxy-trinor-LTB4 [peroxisome]
   Genes: ACOT4

467. (No4) (HMR_1262No4)
   8.4175e-07 prot_Q86TX2 [extracellular] + pmet_HMR_1262 [peroxisome] => CoA [peroxisome] + H+ [peroxisome] + omega-carboxy-trinor-LTB4 [peroxisome]
   Genes: ACOT1

468. (No2) (HMR_1254No2)
   12.8601 prot_Q15067 [extracellular] + pmet_HMR_1254 [peroxisome] => (18E)-20-oxo-20-CoA-LTB4 [peroxisome] + H2O2 [peroxisome]
   Genes: ACOX1

469. (reversible) (arm) (arm_HMR_1251_REV)
   20-CoA-20-oxo-LTB4 + AMP + PPi => pmet_HMR_1251_REV  (peroxisome)
   Genes: ACSL4 or ACSL3 or SLC27A2 or ACSL1 or ACSL5

470. (reversible) (No1) (HMR_1251_REVNo1)
   0.00023148 prot_O60488 [extracellular] + pmet_HMR_1251_REV [peroxisome] => 20-COOH-LTB4 [peroxisome] + ATP [peroxisome] + CoA [peroxisome]
   Genes: ACSL4

471. (reversible) (No2) (HMR_1251_REVNo2)
   0.00023148 prot_O95573 [extracellular] + pmet_HMR_1251_REV [peroxisome] => 20-COOH-LTB4 [peroxisome] + ATP [peroxisome] + CoA [peroxisome]
   Genes: ACSL3

472. (reversible) (No3) (HMR_1251_REVNo3)
   0.00023148 prot_O14975 [extracellular] + pmet_HMR_1251_REV [peroxisome] => 20-COOH-LTB4 [peroxisome] + ATP [peroxisome] + CoA [peroxisome]
   Genes: SLC27A2

473. (reversible) (No4) (HMR_1251_REVNo4)
   0.00023148 prot_P33121 [extracellular] + pmet_HMR_1251_REV [peroxisome] => 20-COOH-LTB4 [peroxisome] + ATP [peroxisome] + CoA [peroxisome]
   Genes: ACSL1

474. (reversible) (No5) (HMR_1251_REVNo5)
   0.00023148 prot_Q9ULC5 [extracellular] + pmet_HMR_1251_REV [peroxisome] => 20-COOH-LTB4 [peroxisome] + ATP [peroxisome] + CoA [peroxisome]
   Genes: ACSL5

475. (No2) (HMR_1251No2)
   0.0095785 prot_O95573 [extracellular] + pmet_HMR_1251 [peroxisome] => 20-CoA-20-oxo-LTB4 [peroxisome] + AMP [peroxisome] + PPi [peroxisome]
   Genes: ACSL3

476. (No3) (HMR_1251No3)
   0.0095785 prot_O14975 [extracellular] + pmet_HMR_1251 [peroxisome] => 20-CoA-20-oxo-LTB4 [peroxisome] + AMP [peroxisome] + PPi [peroxisome]
   Genes: SLC27A2

477. (No4) (HMR_1251No4)
   0.0095785 prot_P33121 [extracellular] + pmet_HMR_1251 [peroxisome] => 20-CoA-20-oxo-LTB4 [peroxisome] + AMP [peroxisome] + PPi [peroxisome]
   Genes: ACSL1

478. (No5) (HMR_1251No5)
   0.0095785 prot_Q9ULC5 [extracellular] + pmet_HMR_1251 [peroxisome] => 20-CoA-20-oxo-LTB4 [peroxisome] + AMP [peroxisome] + PPi [peroxisome]
   Genes: ACSL5

479. (No2) (HMR_1246No2)
   1.1431e-06 prot_P16152 [extracellular] + pmet_HMR_1246 [peroxisome] => 20-COOH-LTB4 [peroxisome] + H+ [peroxisome] + NADPH [peroxisome]
   Genes: CBR1

480. (No3) (HMR_1246No3)
   1.1431e-06 prot_O75828 [extracellular] + pmet_HMR_1246 [peroxisome] => 20-COOH-LTB4 [peroxisome] + H+ [peroxisome] + NADPH [peroxisome]
   Genes: CBR3

481. (arm) (arm_HMR_4796)
   H2O + leukotriene C4 => pmet_HMR_4796  (cytosol)
   Genes: GGT5 or GGT1 or GGT7

482. (No1) (HMR_4796No1)
   2.4155e-07 prot_P36269 [extracellular] + pmet_HMR_4796 [cytosol] => glutamate [cytosol] + LTD4 [cytosol]
   Genes: GGT5

483. (No2) (HMR_4796No2)
   2.4155e-07 prot_P19440 [extracellular] + pmet_HMR_4796 [cytosol] => glutamate [cytosol] + LTD4 [cytosol]
   Genes: GGT1

484. (No3) (HMR_4796No3)
   2.4155e-07 prot_Q9UJ14 [extracellular] + pmet_HMR_4796 [cytosol] => glutamate [cytosol] + LTD4 [cytosol]
   Genes: GGT7

485. (arm) (arm_HMR_1088)
   CoA + H+ + N-acetyl-LTE4 => pmet_HMR_1088  (cytosol)
   Genes: ZDHHC6 or HHAT or LPCAT2 or NAT14 or SH3GLB1 or ZDHHC8 or PNPLA3 or NAA10 or PORCN or PLA2G15 or ZDHHC2 or YKT6 or NAT9 or NAA40 or LPCAT3 or NAA50 or NAA60 or LPGAT1 or MBOAT7 or NAT10 or ZDHHC4 or ESCO1 or MBOAT2 or LIPT1 or LPCAT1 or ZDHHC7 or ZDHHC5 or ZDHHC1 or ZDHHC12 or ZDHHC3 or ZDHHC16 or ESCO2 or MBOAT1 or LCLAT1 or NAA20 or ZDHHC24 or ZDHHC14 or ZDHHC21 or LPCAT4 or ZDHHC13 or ZDHHC20 or ZDHHC23 or ZDHHC17 or ZDHHC9 or ZDHHC11 or ZDHHC18 or NAA80

486. (No1) (HMR_1088No1)
   pmet_HMR_1088 [cytosol] + 9.4162e-06 prot_Q9H6R6 [extracellular] => acetyl-CoA [cytosol] + leukotriene E4 [cytosol]
   Genes: ZDHHC6

487. (reversible) (arm) (arm_HMR_1088_REV)
   acetyl-CoA + leukotriene E4 => pmet_HMR_1088_REV  (cytosol)
   Genes: ZDHHC6 or HHAT or LPCAT2 or NAT14 or SH3GLB1 or ZDHHC8 or PNPLA3 or NAA10 or PORCN or PLA2G15 or ZDHHC2 or YKT6 or NAT9 or NAA40 or LPCAT3 or NAA50 or NAA60 or LPGAT1 or MBOAT7 or NAT10 or ZDHHC4 or ESCO1 or MBOAT2 or LIPT1 or LPCAT1 or ZDHHC7 or ZDHHC5 or ZDHHC1 or ZDHHC12 or ZDHHC3 or ZDHHC16 or ESCO2 or MBOAT1 or LCLAT1 or NAA20 or ZDHHC24 or ZDHHC14 or ZDHHC21 or LPCAT4 or ZDHHC13 or ZDHHC20 or ZDHHC23 or ZDHHC17 or ZDHHC9 or ZDHHC11 or ZDHHC18 or NAA80

488. (reversible) (No1) (HMR_1088_REVNo1)
   7.215e-06 prot_Q9H6R6 [extracellular] + pmet_HMR_1088_REV [cytosol] => CoA [cytosol] + H+ [cytosol] + N-acetyl-LTE4 [cytosol]
   Genes: ZDHHC6

489. (reversible) (No2) (HMR_1088_REVNo2)
   7.215e-06 prot_Q5VTY9 [extracellular] + pmet_HMR_1088_REV [cytosol] => CoA [cytosol] + H+ [cytosol] + N-acetyl-LTE4 [cytosol]
   Genes: HHAT

490. (reversible) (No3) (HMR_1088_REVNo3)
   0.00038389 prot_Q7L5N7 [extracellular] + pmet_HMR_1088_REV [cytosol] => CoA [cytosol] + H+ [cytosol] + N-acetyl-LTE4 [cytosol]
   Genes: LPCAT2

491. (reversible) (No4) (HMR_1088_REVNo4)
   7.215e-06 prot_Q8WUY8 [extracellular] + pmet_HMR_1088_REV [cytosol] => CoA [cytosol] + H+ [cytosol] + N-acetyl-LTE4 [cytosol]
   Genes: NAT14

492. (reversible) (No5) (HMR_1088_REVNo5)
   7.215e-06 prot_Q9Y371 [extracellular] + pmet_HMR_1088_REV [cytosol] => CoA [cytosol] + H+ [cytosol] + N-acetyl-LTE4 [cytosol]
   Genes: SH3GLB1

493. (reversible) (No6) (HMR_1088_REVNo6)
   7.215e-06 prot_Q9ULC8 [extracellular] + pmet_HMR_1088_REV [cytosol] => CoA [cytosol] + H+ [cytosol] + N-acetyl-LTE4 [cytosol]
   Genes: ZDHHC8

494. (reversible) (No7) (HMR_1088_REVNo7)
   3.1095e-08 prot_Q9NST1 [extracellular] + pmet_HMR_1088_REV [cytosol] => CoA [cytosol] + H+ [cytosol] + N-acetyl-LTE4 [cytosol]
   Genes: PNPLA3

495. (reversible) (No8) (HMR_1088_REVNo8)
   9.2593e-05 prot_P41227 [extracellular] + pmet_HMR_1088_REV [cytosol] => CoA [cytosol] + H+ [cytosol] + N-acetyl-LTE4 [cytosol]
   Genes: NAA10

496. (reversible) (No9) (HMR_1088_REVNo9)
   7.215e-06 prot_Q9H237 [extracellular] + pmet_HMR_1088_REV [cytosol] => CoA [cytosol] + H+ [cytosol] + N-acetyl-LTE4 [cytosol]
   Genes: PORCN

497. (reversible) (No10) (HMR_1088_REVNo10)
   7.215e-06 prot_Q8NCC3 [extracellular] + pmet_HMR_1088_REV [cytosol] => CoA [cytosol] + H+ [cytosol] + N-acetyl-LTE4 [cytosol]
   Genes: PLA2G15

498. (reversible) (No11) (HMR_1088_REVNo11)
   7.215e-06 prot_Q9UIJ5 [extracellular] + pmet_HMR_1088_REV [cytosol] => CoA [cytosol] + H+ [cytosol] + N-acetyl-LTE4 [cytosol]
   Genes: ZDHHC2

499. (reversible) (No12) (HMR_1088_REVNo12)
   7.215e-06 prot_O15498 [extracellular] + pmet_HMR_1088_REV [cytosol] => CoA [cytosol] + H+ [cytosol] + N-acetyl-LTE4 [cytosol]
   Genes: YKT6

500. (reversible) (No13) (HMR_1088_REVNo13)
   7.215e-06 prot_Q9BTE0 [extracellular] + pmet_HMR_1088_REV [cytosol] => CoA [cytosol] + H+ [cytosol] + N-acetyl-LTE4 [cytosol]
   Genes: NAT9

501. (reversible) (No14) (HMR_1088_REVNo14)
   7.215e-06 prot_Q86UY6 [extracellular] + pmet_HMR_1088_REV [cytosol] => CoA [cytosol] + H+ [cytosol] + N-acetyl-LTE4 [cytosol]
   Genes: NAA40

502. (reversible) (No15) (HMR_1088_REVNo15)
   0.00038389 prot_Q6P1A2 [extracellular] + pmet_HMR_1088_REV [cytosol] => CoA [cytosol] + H+ [cytosol] + N-acetyl-LTE4 [cytosol]
   Genes: LPCAT3

503. (reversible) (No16) (HMR_1088_REVNo16)
   0.0015432 prot_Q9GZZ1 [extracellular] + pmet_HMR_1088_REV [cytosol] => CoA [cytosol] + H+ [cytosol] + N-acetyl-LTE4 [cytosol]
   Genes: NAA50

504. (reversible) (No17) (HMR_1088_REVNo17)
   7.215e-06 prot_Q9H7X0 [extracellular] + pmet_HMR_1088_REV [cytosol] => CoA [cytosol] + H+ [cytosol] + N-acetyl-LTE4 [cytosol]
   Genes: NAA60

505. (reversible) (No18) (HMR_1088_REVNo18)
   7.215e-06 prot_Q92604 [extracellular] + pmet_HMR_1088_REV [cytosol] => CoA [cytosol] + H+ [cytosol] + N-acetyl-LTE4 [cytosol]
   Genes: LPGAT1

506. (reversible) (No19) (HMR_1088_REVNo19)
   7.215e-06 prot_Q96N66 [extracellular] + pmet_HMR_1088_REV [cytosol] => CoA [cytosol] + H+ [cytosol] + N-acetyl-LTE4 [cytosol]
   Genes: MBOAT7

507. (reversible) (No20) (HMR_1088_REVNo20)
   7.215e-06 prot_Q9H0A0 [extracellular] + pmet_HMR_1088_REV [cytosol] => CoA [cytosol] + H+ [cytosol] + N-acetyl-LTE4 [cytosol]
   Genes: NAT10

508. (reversible) (No21) (HMR_1088_REVNo21)
   7.215e-06 prot_Q9NPG8 [extracellular] + pmet_HMR_1088_REV [cytosol] => CoA [cytosol] + H+ [cytosol] + N-acetyl-LTE4 [cytosol]
   Genes: ZDHHC4

509. (reversible) (No22) (HMR_1088_REVNo22)
   7.215e-06 prot_Q5FWF5 [extracellular] + pmet_HMR_1088_REV [cytosol] => CoA [cytosol] + H+ [cytosol] + N-acetyl-LTE4 [cytosol]
   Genes: ESCO1

510. (reversible) (No23) (HMR_1088_REVNo23)
   7.215e-06 prot_Q6ZWT7 [extracellular] + pmet_HMR_1088_REV [cytosol] => CoA [cytosol] + H+ [cytosol] + N-acetyl-LTE4 [cytosol]
   Genes: MBOAT2

511. (reversible) (No24) (HMR_1088_REVNo24)
   7.215e-06 prot_Q9Y234 [extracellular] + pmet_HMR_1088_REV [cytosol] => CoA [cytosol] + H+ [cytosol] + N-acetyl-LTE4 [cytosol]
   Genes: LIPT1

512. (reversible) (No25) (HMR_1088_REVNo25)
   0.00038389 prot_Q8NF37 [extracellular] + pmet_HMR_1088_REV [cytosol] => CoA [cytosol] + H+ [cytosol] + N-acetyl-LTE4 [cytosol]
   Genes: LPCAT1

513. (reversible) (No26) (HMR_1088_REVNo26)
   7.215e-06 prot_Q9NXF8 [extracellular] + pmet_HMR_1088_REV [cytosol] => CoA [cytosol] + H+ [cytosol] + N-acetyl-LTE4 [cytosol]
   Genes: ZDHHC7

514. (reversible) (No27) (HMR_1088_REVNo27)
   7.215e-06 prot_Q9C0B5 [extracellular] + pmet_HMR_1088_REV [cytosol] => CoA [cytosol] + H+ [cytosol] + N-acetyl-LTE4 [cytosol]
   Genes: ZDHHC5

515. (reversible) (No28) (HMR_1088_REVNo28)
   7.215e-06 prot_Q8WTX9 [extracellular] + pmet_HMR_1088_REV [cytosol] => CoA [cytosol] + H+ [cytosol] + N-acetyl-LTE4 [cytosol]
   Genes: ZDHHC1

516. (reversible) (No29) (HMR_1088_REVNo29)
   7.215e-06 prot_Q96GR4 [extracellular] + pmet_HMR_1088_REV [cytosol] => CoA [cytosol] + H+ [cytosol] + N-acetyl-LTE4 [cytosol]
   Genes: ZDHHC12

517. (reversible) (No30) (HMR_1088_REVNo30)
   7.215e-06 prot_Q9NYG2 [extracellular] + pmet_HMR_1088_REV [cytosol] => CoA [cytosol] + H+ [cytosol] + N-acetyl-LTE4 [cytosol]
   Genes: ZDHHC3

518. (reversible) (No31) (HMR_1088_REVNo31)
   7.215e-06 prot_Q969W1 [extracellular] + pmet_HMR_1088_REV [cytosol] => CoA [cytosol] + H+ [cytosol] + N-acetyl-LTE4 [cytosol]
   Genes: ZDHHC16

519. (reversible) (No32) (HMR_1088_REVNo32)
   7.215e-06 prot_Q56NI9 [extracellular] + pmet_HMR_1088_REV [cytosol] => CoA [cytosol] + H+ [cytosol] + N-acetyl-LTE4 [cytosol]
   Genes: ESCO2

520. (reversible) (No33) (HMR_1088_REVNo33)
   7.215e-06 prot_Q6ZNC8 [extracellular] + pmet_HMR_1088_REV [cytosol] => CoA [cytosol] + H+ [cytosol] + N-acetyl-LTE4 [cytosol]
   Genes: MBOAT1

521. (reversible) (No34) (HMR_1088_REVNo34)
   7.215e-06 prot_Q6UWP7 [extracellular] + pmet_HMR_1088_REV [cytosol] => CoA [cytosol] + H+ [cytosol] + N-acetyl-LTE4 [cytosol]
   Genes: LCLAT1

522. (reversible) (No35) (HMR_1088_REVNo35)
   0.0015432 prot_P61599 [extracellular] + pmet_HMR_1088_REV [cytosol] => CoA [cytosol] + H+ [cytosol] + N-acetyl-LTE4 [cytosol]
   Genes: NAA20

523. (reversible) (No36) (HMR_1088_REVNo36)
   7.215e-06 prot_Q6UX98 [extracellular] + pmet_HMR_1088_REV [cytosol] => CoA [cytosol] + H+ [cytosol] + N-acetyl-LTE4 [cytosol]
   Genes: ZDHHC24

524. (reversible) (No37) (HMR_1088_REVNo37)
   7.215e-06 prot_Q8IZN3 [extracellular] + pmet_HMR_1088_REV [cytosol] => CoA [cytosol] + H+ [cytosol] + N-acetyl-LTE4 [cytosol]
   Genes: ZDHHC14

525. (reversible) (No38) (HMR_1088_REVNo38)
   7.215e-06 prot_Q8IVQ6 [extracellular] + pmet_HMR_1088_REV [cytosol] => CoA [cytosol] + H+ [cytosol] + N-acetyl-LTE4 [cytosol]
   Genes: ZDHHC21

526. (reversible) (No39) (HMR_1088_REVNo39)
   0.00038389 prot_Q643R3 [extracellular] + pmet_HMR_1088_REV [cytosol] => CoA [cytosol] + H+ [cytosol] + N-acetyl-LTE4 [cytosol]
   Genes: LPCAT4

527. (reversible) (No40) (HMR_1088_REVNo40)
   7.215e-06 prot_Q8IUH4 [extracellular] + pmet_HMR_1088_REV [cytosol] => CoA [cytosol] + H+ [cytosol] + N-acetyl-LTE4 [cytosol]
   Genes: ZDHHC13

528. (reversible) (No41) (HMR_1088_REVNo41)
   7.215e-06 prot_Q5W0Z9 [extracellular] + pmet_HMR_1088_REV [cytosol] => CoA [cytosol] + H+ [cytosol] + N-acetyl-LTE4 [cytosol]
   Genes: ZDHHC20

529. (reversible) (No42) (HMR_1088_REVNo42)
   7.215e-06 prot_Q8IYP9 [extracellular] + pmet_HMR_1088_REV [cytosol] => CoA [cytosol] + H+ [cytosol] + N-acetyl-LTE4 [cytosol]
   Genes: ZDHHC23

530. (reversible) (No43) (HMR_1088_REVNo43)
   7.215e-06 prot_Q8IUH5 [extracellular] + pmet_HMR_1088_REV [cytosol] => CoA [cytosol] + H+ [cytosol] + N-acetyl-LTE4 [cytosol]
   Genes: ZDHHC17

531. (reversible) (No44) (HMR_1088_REVNo44)
   7.215e-06 prot_Q9Y397 [extracellular] + pmet_HMR_1088_REV [cytosol] => CoA [cytosol] + H+ [cytosol] + N-acetyl-LTE4 [cytosol]
   Genes: ZDHHC9

532. (reversible) (No45) (HMR_1088_REVNo45)
   7.215e-06 prot_Q9H8X9 [extracellular] + pmet_HMR_1088_REV [cytosol] => CoA [cytosol] + H+ [cytosol] + N-acetyl-LTE4 [cytosol]
   Genes: ZDHHC11

533. (reversible) (No46) (HMR_1088_REVNo46)
   7.215e-06 prot_Q9NUE0 [extracellular] + pmet_HMR_1088_REV [cytosol] => CoA [cytosol] + H+ [cytosol] + N-acetyl-LTE4 [cytosol]
   Genes: ZDHHC18

534. (reversible) (No47) (HMR_1088_REVNo47)
   7.215e-06 prot_Q93015 [extracellular] + pmet_HMR_1088_REV [cytosol] => CoA [cytosol] + H+ [cytosol] + N-acetyl-LTE4 [cytosol]
   Genes: NAA80

535. (No2) (HMR_1088No2)
   pmet_HMR_1088 [cytosol] + 9.4162e-06 prot_Q5VTY9 [extracellular] => acetyl-CoA [cytosol] + leukotriene E4 [cytosol]
   Genes: HHAT

536. (No3) (HMR_1088No3)
   pmet_HMR_1088 [cytosol] + 0.00038389 prot_Q7L5N7 [extracellular] => acetyl-CoA [cytosol] + leukotriene E4 [cytosol]
   Genes: LPCAT2